2702.153 (emmamglass/bacterialvaginosis_interactions): Fatty acid biosynthesis
Organism: Gardnerella vaginalis
33 reactions and 6 genes.
The model file names no subsystems; reactions are grouped by the subsystem or pathway that their identifiers have in BiGG, VMH, KEGG or MetaCyc, so a group may be only a fragment of its pathway.
Identifiers like gva:HMPREF0424_1199 are KEGG genes, often of other species, which seem to stand in for this genome's matching genes.

1. ACCOACr (rxn38011_c), EC 6.4.1.2
   ATP + Acetyl-CoA + H2CO3 -> Malonyl-CoA + ADP + Phosphate + H+  (cytosol)
   Genes: gva:HMPREF0424_1199

2. FabD (rxn30156_c), EC 2.3.1.39, 2.3.1.85, 2.3.1.86
   H+ + Malonyl-CoA + ACP <-> CoA + Malonyl-acyl-carrierprotein-  (cytosol)
   Genes: gva:HMPREF0424_1197

3. 3-oxoacyl-[acyl-carrier-protein] synthase (rxn31276_c), EC 2.3.1.179, 2.3.1.180, 2.3.1.41
   Myristoyl-ACP + Malonyl-acyl-carrierprotein- <-> 3-oxohexadecanoyl-acp + ACP + CO2  (cytosol)
   Genes: gva:HMPREF0424_1197

4. (3R)-3-Hydroxypalmitoyl-[acyl-carrier-protein]:NADP+ oxidoreductase (rxn31257_c), EC 1.1.1.100, 2.3.1.85, 2.3.1.86
   R-3-hydroxypalmitoyl-acyl-carrierprotein- + NADP + 2 H+ <-> NADPH + 3-oxohexadecanoyl-acp  (cytosol)
   Genes: gva:HMPREF0424_1197

5. Acetoacetyl-[Acyl-Carrier Protein] Synthase (rxn37965_c), EC 2.3.1.179, 2.3.1.180, 2.3.1.41
   Acetyl-ACP + Malonyl-acyl-carrierprotein- <-> Acetoacetyl-ACP + CO2 + ACP  (cytosol)
   Genes: gva:HMPREF0424_1197

6. (3R)-3-Hydroxybutanoyl-[acyl-carrier protein]:NADP+ oxidoreductase (rxn31254_c), EC 1.1.1.100, 2.3.1.85, 2.3.1.86
   (R)-3-Hydroxybutanoyl-[acyl-carrier protein] + NADP <-> NADPH + Acetoacetyl-ACP  (cytosol)
   Genes: gva:HMPREF0424_1197

7. 3-Oxoacyl-[Acyl-Carrier-Protein] Synthase Homolog (rxn30096_c), EC 2.3.1.-, 2.3.1.179, 2.3.1.41
   hexadecanoyl-acp + H+ + Malonyl-acyl-carrierprotein- <-> 3-Oxostearoyl-[acp] + CO2 + ACP  (cytosol)
   Genes: gva:HMPREF0424_1197

8. Beta-Ketoacyl-Acp Synthetase (rxn38490_c), EC 2.3.1.179, 2.3.1.180, 2.3.1.41
   Dodecanoyl-ACP + Malonyl-acyl-carrierprotein- <-> CO2 + 3-oxotetradecanoyl-acp + ACP  (cytosol)
   Genes: gva:HMPREF0424_1197

9. 3-Oxo-Meristoyl-[Acyl-Carrier Protein] Reductase (rxn38492_c), EC 1.1.1.100, 2.3.1.85, 2.3.1.86
   HMA + NADP <-> 3-oxotetradecanoyl-acp + NADPH  (cytosol)
   Genes: gva:HMPREF0424_1197

10. 3-oxo-dodecanoyl-[acyl-carrier protein] synthase (rxn38487_c), EC 2.3.1.179, 2.3.1.180, 2.3.1.41
   Decanoyl-ACP + Malonyl-acyl-carrierprotein- <-> CO2 + 3-oxododecanoyl-acp + ACP  (cytosol)
   Genes: gva:HMPREF0424_1197

11. 3-Oxo-Dodecanoyl-[Acyl-Carrier Protein] Reductase (rxn38489_c), EC 1.1.1.100, 2.3.1.85, 2.3.1.86
   D-3-Hydroxydodecanoyl-[acp] + NADP <-> 3-oxododecanoyl-acp + NADPH  (cytosol)
   Genes: gva:HMPREF0424_1197

12. 3-oxo-decanoyl-[acyl-carrier protein] synthase (rxn38486_c), EC 2.3.1.179, 2.3.1.180, 2.3.1.41
   Octanoyl-ACP + Malonyl-acyl-carrierprotein- <-> 3-oxodecanoyl-acp + CO2 + ACP  (cytosol)
   Genes: gva:HMPREF0424_1197

13. (3R)-3-Hydroxydecanoyl-[acyl-carrier-protein]:NADP+ oxidoreductase (rxn31255_c), EC 1.1.1.100, 2.3.1.85, 2.3.1.86
   (R)-3-Hydroxydecanoyl-[acyl-carrier protein] + NADP <-> NADPH + H+ + 3-oxodecanoyl-acp  (cytosol)
   Genes: gva:HMPREF0424_1197

14. 3-oxoacyl-[acyl-carrier-protein] synthase III, beta-ketoacyl-ACP synthase III / 3-ketoacyl-acyl carrier protein synthase III (KAS III) (rxn31225_c), EC 2.3.1.179, 2.3.1.180, 2.3.1.38
   Acetyl-CoA + ACP <-> CoA + Acetyl-ACP  (cytosol)
   Genes: gva:HMPREF0424_1197

15. 3-oxo-hexanoyl-[acyl-carrier protein] synthase (rxn38482_c), EC 2.3.1.179, 2.3.1.180, 2.3.1.41
   Butyryl-ACP + Malonyl-acyl-carrierprotein- <-> 3-Oxohexanoyl-[acp] + CO2 + ACP  (cytosol)
   Genes: gva:HMPREF0424_1197

16. 3-Hydroxyhexanoyl-[Acyl-Carrier Protein] Reductase (rxn38484_c), EC 1.1.1.100, 2.3.1.85, 2.3.1.86
   NADP + D-3-Hydroxyhexanoyl-[acp] <-> NADPH + 3-Oxohexanoyl-[acp]  (cytosol)
   Genes: gva:HMPREF0424_1197

17. 3-oxo-octanoyl-[acyl-carrier protein] synthase (rxn38485_c), EC 2.3.1.179, 2.3.1.180, 2.3.1.41
   H+ + Hexanoyl-ACP + Malonyl-acyl-carrierprotein- <-> CO2 + 3-oxooctanoyl-acp + ACP  (cytosol)
   Genes: gva:HMPREF0424_1197

18. (3R)-3-Hydroxyoctanoyl-[acyl-carrier-protein]:NADP+ oxidoreductase (rxn31256_c), EC 1.1.1.100, 2.3.1.85, 2.3.1.86
   (R)-3-Hydroxyoctanoyl-[acyl-carrier protein] + NADP <-> 3-oxooctanoyl-acp + NADPH + H+  (cytosol)
   Genes: gva:HMPREF0424_1197

19. Trans Dodec-2-Enoyl-[Acp] Reductase (rxn25749_c), EC 1.3.1.9, 2.3.1.86
   Dodecanoyl-ACP + NAD <-> (2E)-Dodecenoyl-[acp] + NADH + 2 H+  (cytosol)
   Genes: gva:HMPREF0424_1197 or sgy:Sgly_3035

20. Fatty-Acid Synthase (rxn31325_c), EC 2.3.1.85, 2.3.1.86, 4.2.1.58
   D-3-Hydroxydodecanoyl-[acp] <-> H2O + (2E)-Dodecenoyl-[acp]  (cytosol)
   Genes: gva:HMPREF0424_1197

21. 2enoyl-acp reductase (c10:0) (rxn31272_c), EC 1.3.1.9, 2.3.1.86
   Decanoyl-ACP + NAD <-> (2E)-Decenoyl-[acp] + NADH + 2 H+  (cytosol)
   Genes: gva:HMPREF0424_1197 or sgy:Sgly_3035

22. Fatty-Acid Synthase (rxn31324_c), EC 2.3.1.85, 2.3.1.86, 4.2.1.58
   (R)-3-Hydroxydecanoyl-[acyl-carrier protein] <-> H2O + H+ + (2E)-Decenoyl-[acp]  (cytosol)
   Genes: gva:HMPREF0424_1197

23. Fatty-Acid Synthase (rxn31323_c), EC 2.3.1.85, 2.3.1.86, 4.2.1.58
   (R)-3-Hydroxyoctanoyl-[acyl-carrier protein] <-> (2E)-Octenoyl-[acp] + H2O  (cytosol)
   Genes: gva:HMPREF0424_1197

24. Trans Oct-2-Enoyl-[Acp] Reductase (rxn25746_c), EC 1.3.1.9, 2.3.1.86
   Octanoyl-ACP + NAD <-> NADH + H+ + (2E)-Octenoyl-[acp]  (cytosol)
   Genes: gva:HMPREF0424_1197 or sgy:Sgly_3035

25. Fatty-Acid Synthase (rxn31326_c), EC 2.3.1.85, 2.3.1.86, 4.2.1.59
   HMA <-> (2E)-Tetradecenoyl-[acp] + H2O  (cytosol)
   Genes: gva:HMPREF0424_1197

26. C-acyltransferase(decarboxylating, oxoacyl- and enoyl-reducing) (rxn31275_c), EC 1.3.1.9, 2.3.1.86
   NAD + Myristoyl-ACP <-> NADH + 2 H+ + (2E)-Tetradecenoyl-[acp]  (cytosol)
   Genes: gva:HMPREF0424_1197 or sgy:Sgly_3035

27. 2enoyl-acp reductase (c16:0) (rxn31277_c), EC 1.3.1.9, 2.3.1.86
   NAD + hexadecanoyl-acp <-> (2E)-Hexadecenoyl-[acp] + NADH + H+  (cytosol)
   Genes: gva:HMPREF0424_1197 or sgy:Sgly_3035

28. Fatty-Acid Synthase (rxn31327_c), EC 2.3.1.85, 2.3.1.86, 4.2.1.61
   2 H+ + R-3-hydroxypalmitoyl-acyl-carrierprotein- <-> H2O + (2E)-Hexadecenoyl-[acp]  (cytosol)
   Genes: gva:HMPREF0424_1197

29. Trans Hex-2-Enoyl-[Acp]-Reductase (rxn25745_c), EC 1.3.1.9, 2.3.1.86
   Hexanoyl-ACP + NAD <-> (2E)-Hexenoyl-[acp] + NADH + H+  (cytosol)
   Genes: gva:HMPREF0424_1197 or sgy:Sgly_3035

30. Fatty-Acid Synthase (rxn31322_c), EC 2.3.1.85, 2.3.1.86, 4.2.1.58
   D-3-Hydroxyhexanoyl-[acp] <-> H2O + (2E)-Hexenoyl-[acp]  (cytosol)
   Genes: gva:HMPREF0424_1197

31. 2enoyl-acp reductase (c4:0) (rxn31253_c), EC 1.3.1.9, 2.3.1.86
   Butyryl-ACP + NAD <-> But-2-enoyl-[acyl-carrier protein] + NADH + 2 H+  (cytosol)
   Genes: gva:HMPREF0424_1197 or sgy:Sgly_3035

32. Crotonoyl-[Acyl-Carrier-Protein] Hydratase (rxn31321_c), EC 4.2.1.58
   (R)-3-Hydroxybutanoyl-[acyl-carrier protein] <-> H2O + But-2-enoyl-[acyl-carrier protein]  (cytosol)
   Genes: gva:HMPREF0424_1197

33. Acyl-Coenzyme A Ligase (rxn37337_c), EC 6.2.1.3
   Palmitate + ATP + CoA -> Palmitoyl-CoA + PPi + AMP + H+  (cytosol)
   Genes: gvg:HMPREF0421_20952 or gva:HMPREF0424_0812 or gva:HMPREF0424_0949